Novobiocin biosynthesis - Campylobacter fetus subsp. testudinum 03-427
KEGG pathway camp00401
Organism: Campylobacter fetus subsp. testudinum 03-427 (Prokaryotes > Bacteria > Campylobacterota > Campylobacter)
Projected from a reference pathway through KEGG orthologs, so not all of it need apply to this organism.
Class: Metabolism > Biosynthesis of other secondary metabolites

Reactions
- L-Tyrosine <=> 3-(4-Hydroxyphenyl)pyruvate. L-Tyrosine + 2-Oxoglutarate <=> 3-(4-Hydroxyphenyl)pyruvate + L-Glutamate (R00734, EC 2.6.1.1, 2.6.1.9). Catalysed by aspartate aminotransferase: aspB (CFT03427_0893); histidinol-phosphate aminotransferase: hisC (CFT03427_0275).
- Prephenate => 3-(4-Hydroxyphenyl)pyruvate. Prephenate + NAD+ <=> 3-(4-Hydroxyphenyl)pyruvate + CO2 + NADH + H+ (R01728, EC 1.3.1.12). Catalysed by prephenate dehydrogenase: tyrA (CFT03427_1461).
